Glutathione metabolism in Saccharomyces cerevisiae S288C
Subsystem of Model Exported from COBRA Toolbox (hongzhonglu/yeast_GEM_multi_omics_analysis), a genome-scale metabolic model of Saccharomyces cerevisiae S288C. It holds 10 reactions and 16 genes.

- H+ + hydrogen peroxide + TRX1 -> 2 H2O + TRX1 disulphide in the cytoplasm. hydrogen peroxide reductase (thioredoxin), encoded by (TRX2 [YGR209C] and AHP1 [YLR109W]) or (TRX1 [YLR043C] and AHP1 [YLR109W]). MetaNetX ID curated (PR #220) | model.S(608,437) curated (PR #222)
- NADPH + TRX1 disulphide -> NADP(+) + TRX1 in the cytoplasm. thioredoxin reductase (NADPH), encoded by (TRR1 [YDR353W] and TRX2 [YGR209C]) or (TRR1 [YDR353W] and TRX1 [YLR043C]) or TRR1 [YDR353W]. alternative MetaNetX ID MNXR137353 (PR #220) | model.S(601,796) curated (PR #222)
- RX + glutathione <-> HX + R-S-glutathione in the cytoplasm. Glutathione S-transferase 1 (EC 2.5.1.18) (GST-I), encoded by GTT1 [YIR038C]. added after new annotation (PR #142) | MetaNetX ID curated (PR #220)
- RX + glutathione <-> HX + R-S-glutathione in the cytoplasm. Glutathione S-transferase omega-like 2 (EC 2.5.1.18) (Extracellular mutant protein 4) (Glutathione-dependent dehydroascorbate reductase) (EC 1.8.5.1), encoded by GTO1 [YGR154C]. added after new annotation (PR #142) | MetaNetX ID curated (PR #220)
- 2 glutathione + dehydroascorbate <-> glutathione disulfide + ascorbate in the cytoplasm. Glutathione S-transferase omega-like 2 (EC 2.5.1.18) (Extracellular mutant protein 4) (Glutathione-dependent dehydroascorbate reductase) (EC 1.8.5.1), encoded by GTO1 [YGR154C]. added after new annotation (PR #142) | MetaNetX ID curated (PR #220)
- H2O + L-cysteinylglycine <-> L-cysteine + L-glycine in the cytoplasm. L-cysteinylglycine dipeptidase, encoded by DUG1 [YFR044C]. added after new annotation (PR #142)
- ATP + L-gamma-glutamyl-L-cysteine + L-glycine -> ADP + glutathione + H+ + phosphate in the cytoplasm. glutathione synthetase, encoded by GSH2 [YOL049W].
- 2 glutathione + hydrogen peroxide -> glutathione disulfide + 2 H2O in the cytoplasm. glutathione peridoxase, encoded by URE2 [YNL229C] or GPX2 [YBR244W] or GRX1 [YCL035C] or GRX2 [YDR513W] or HYR1 [YIR037W] or GPX1 [YKL026C]. rxnDirection curated (PR #227)
- H2O + R-S-Cysteinylglycine <-> L-glycine + S-Substituted L-cysteine in the cytoplasm. Cys-Gly metallodipeptidase DUG1 (EC 3.4.13.-) (Deficient in utilization of glutathione protein 1) (GSH degradosomal complex subunit DUG1), encoded by DUG1 [YFR044C]. added after new annotation (PR #142)
- S-adenosylmethioninamine + cadaverine -> 5'-S-methyl-5'-thioadenosine + H+ + aminopropylcadaverine in the cytoplasm. S-adenosylmethioninamine:cadaverine 3-aminopropyltransferase, encoded by SPE3 [YPR069C] or SPE4 [YLR146C]. New rxns from databases curation (PR #304)

Genes: URE2, GPX2, GRX1, GRX2, HYR1, GPX1, GSH2, TRX2, AHP1, TRX1, TRR1, GTT1, GTO1, DUG1, SPE3, SPE4